Pentose phosphate pathway in Synechocystis sp. PCC 6803
Subsystem of Model Exported from COBRA Toolbox (emilpaulitz/PCM), a genome-scale metabolic model of Synechocystis sp. PCC 6803. It holds 18 reactions and 13 genes.

reaction | equation | compartment | EC | gene rule | PMID
G6PDH2: glucose 6-phosphate dehydrogenase | D-Glucose 6-phosphate + NADP+ -> D-Glucono-1,5-lactone 6-phosphate + H+ + NADPH | cytosol | 1.1.1.49 | COBRAProtein301 [slr1843] | -
PGL: 6-phosphogluconolactonase | D-Glucono-1,5-lactone 6-phosphate + H2O -> 6-Phospho-D-gluconate + H+ | cytosol | 3.1.1.31 | COBRAProtein302 [sll1479] | -
GND: phosphogluconate dehydrogenase | 6-Phospho-D-gluconate + NADP+ -> CO2 + NADPH + D-Ribulose 5-phosphate | cytosol | 1.1.1.44 | COBRAProtein303 [sll0329] | -
RPI: ribose-5-phosphate isomerase | D-Ribose 5-phosphate <-> D-Ribulose 5-phosphate | cytosol | 5.3.1.6 | COBRAProtein304 [slr0194] or COBRAProtein305 [ssl2153] | -
RPE: ribulose 5-phosphate 3-epimerase | D-Ribulose 5-phosphate <-> D-Xylulose 5-phosphate | cytosol | 5.1.3.1 | COBRAProtein307 [sll0807] | -
TKT1: transketolase | D-Ribose 5-phosphate + D-Xylulose 5-phosphate <-> D-Glyceraldehyde 3-phosphate + Sedoheptulose 7-phosphate | cytosol | 2.2.1.1 | COBRAProtein306 [sll1070] | -
TKT2: transketolase(2) | D-Erythrose 4-phosphate + D-Xylulose 5-phosphate <-> D-Fructose 6-phosphate + D-Glyceraldehyde 3-phosphate | cytosol | 2.2.1.1 | COBRAProtein306 [sll1070] | -
TALA: transaldolase | D-Glyceraldehyde 3-phosphate + Sedoheptulose 7-phosphate <-> D-Erythrose 4-phosphate + D-Fructose 6-phosphate | cytosol | 2.2.1.2 | COBRAProtein308 [slr1793] | -
E4POR1: D-erythrose 4-phosphate oxidoreductase (NAD) | D-Erythrose 4-phosphate + H2O + NAD+ -> 4-Phospho-D-erythronate + 2 H+ + NADH | cytosol | 1.2.1.72 | - | -
4PEOR: 4-phospho-D-erythronate 2-oxidoreductase (NAD) | 4-Phospho-D-erythronate + NAD+ -> 2-Oxo-3-hydroxy-4-phosphobutanoate + H+ + NADH | cytosol | 1.1.1.290 | - | -
PHTHAT: O-Phospho-4-hydroxy-L-threonine aminotransferase | 2-Oxoglutarate + O-Phospho-4-hydroxy-L-threonine <-> 2-Oxo-3-hydroxy-4-phosphobutanoate + L-Glutamate | cytosol | 2.6.1.52 | - | -
F6PPK: fructose-6-phosphate phosphoketolase | D-Fructose 6-phosphate + Orthophosphate -> Acetyl phosphate + D-Erythrose 4-phosphate + H2O | cytosol | 4.1.2.22 | COBRAProtein317 [sll0529] or COBRAProtein318 [slr0453] | -
DRPA: deoxyribose-phosphate aldolase | 2-Deoxy-D-ribose 5-phosphate <-> Acetaldehyde + D-Glyceraldehyde 3-phosphate | cytosol | 4.1.2.4 | COBRAProtein743 [sll1776] | -
XU5PPK: xylulose-5-phosphate phosphoketolase | Orthophosphate + D-Xylulose 5-phosphate -> Acetyl phosphate + D-Glyceraldehyde 3-phosphate + H2O | cytosol | 4.1.2.22 | COBRAProtein317 [sll0529] or COBRAProtein318 [slr0453] | -
DRBK: Deoxyribokinase | ATP + Deoxyribose -> 2-Deoxy-D-ribose 5-phosphate + ADP + H+ | cytosol | 2.7.1.15 | - | -
PPM: phosphopentomutase | alpha-D-Ribose 1-phosphate <-> D-Ribose 5-phosphate | cytosol | 5.4.2.7 | COBRAProtein285 [sll1758] | -
PRPPS: phosphoribosylpyrophosphate synthetase | ATP + D-Ribose 5-phosphate <-> AMP + H+ + 5-Phospho-alpha-D-ribose 1-diphosphate | cytosol | 2.7.6.1 | COBRAProtein312 [sll0469] | -
RBK: ribokinase | ATP + D-Ribose -> ADP + H+ + D-Ribose 5-phosphate | cytosol | 2.7.1.15 | - | -